A KEGG organism pathway
Organism: Rhodothermus marinus SG0.5JP17-172 (Prokaryotes > Bacteria > Rhodothermota > Rhodothermus)
Genes are placed on KEGG's reference pathway by orthology. The organism may not use every step.

## Reaction sequence 1
(1) UDP-N-acetyl-alpha-D-glucosamine => UDP-N-acetyl-2-amino-2-deoxy-D-glucuronate. UDP-N-acetyl-alpha-D-glucosamine + 2 NAD+ + H2O <=> UDP-N-acetyl-2-amino-2-deoxy-D-glucuronate + 2 NADH + 2 H+ (R00421, EC 1.1.1.136). Catalysed by UDP-N-acetyl-D-glucosamine dehydrogenase: Rhom172_1111.
(2) UDP-N-acetyl-2-amino-2-deoxy-D-glucuronate => UDP-2-acetamido-2-deoxy-alpha-D-ribo-hex-3-uluronate. UDP-N-acetyl-2-amino-2-deoxy-D-glucuronate + NAD+ <=> UDP-2-acetamido-2-deoxy-alpha-D-ribo-hex-3-uluronate + NADH + H+ (R10140, EC 1.1.1.335). Catalysed by UDP-N-acetyl-2-amino-2-deoxyglucuronate dehydrogenase: Rhom172_1112.
(3) UDP-2-acetamido-2-deoxy-alpha-D-ribo-hex-3-uluronate => UDP-2-acetamido-3-amino-2,3-dideoxy-alpha-D-glucuronate. UDP-2-acetamido-2-deoxy-alpha-D-ribo-hex-3-uluronate + L-Glutamate <=> UDP-2-acetamido-3-amino-2,3-dideoxy-alpha-D-glucuronate + 2-Oxoglutarate (R10141, EC 2.6.1.98). Catalysed by UDP-2-acetamido-2-deoxy-ribo-hexuluronate aminotransferase: Rhom172_2158.
(4) UDP-2-acetamido-3-amino-2,3-dideoxy-alpha-D-glucuronate => UDP-2,3-diacetamido-2,3-dideoxy-alpha-D-glucuronate. Acetyl-CoA + UDP-2-acetamido-3-amino-2,3-dideoxy-alpha-D-glucuronate <=> CoA + UDP-2,3-diacetamido-2,3-dideoxy-alpha-D-glucuronate (R10100, EC 2.3.1.201). Catalysed by UDP-2-acetamido-3-amino-2,3-dideoxy-glucuronate N-acetyltransferase: Rhom172_1113.
(5) UDP-2,3-diacetamido-2,3-dideoxy-alpha-D-glucuronate <=> UDP-2,3-diacetamido-2,3-dideoxy-alpha-D-mannuronate (R09600, EC 5.1.3.23). Catalysed by UDP-GlcNAc3NAcA epimerase: Rhom172_0568.

## Reaction sequence 2
(1) D-Glucose 1-phosphate => dTDP-glucose. dTTP + D-Glucose 1-phosphate <=> Diphosphate + dTDP-glucose (R02328, EC 2.7.7.24). Catalysed by glucose-1-phosphate thymidylyltransferase: Rhom172_1407, Rhom172_2153.
(2) dTDP-glucose => dTDP-4-oxo-6-deoxy-D-glucose. dTDP-glucose <=> dTDP-4-oxo-6-deoxy-D-glucose + H2O (R06513, EC 4.2.1.46). Catalysed by dTDP-glucose 4,6-dehydratase: Rhom172_1406, Rhom172_1813.
(3) dTDP-4-oxo-6-deoxy-D-glucose <=> dTDP-4-dehydro-beta-L-rhamnose (R06514, EC 5.1.3.13). Catalysed by dTDP-4-dehydrorhamnose 3,5-epimerase: Rhom172_1408.
(4) dTDP-4-dehydro-beta-L-rhamnose => dTDP-L-rhamnose. dTDP-L-rhamnose + NADP+ <=> dTDP-4-dehydro-beta-L-rhamnose + NADPH + H+ (R02777, EC 1.1.1.133). Catalysed by dTDP-4-dehydrorhamnose reductase: Rhom172_0897.

## Reaction sequence 3
(1) GDP-mannose => GDP-4-dehydro-6-deoxy-D-mannose. GDP-mannose <=> GDP-4-dehydro-6-deoxy-D-mannose + H2O (R00888, EC 4.2.1.47). Catalysed by GDPmannose 4,6-dehydratase: Rhom172_1973.
(2) GDP-4-dehydro-6-deoxy-D-mannose => GDP-L-fucose. GDP-L-fucose + NADP+ <=> GDP-4-dehydro-6-deoxy-D-mannose + NADPH + H+ (R05692, EC 1.1.1.271). Catalysed by GDP-L-fucose synthase: Rhom172_1972.

## Further reactions
  UDP-glucose => UDP-glucuronate. UDP-glucose + H2O + 2 NAD+ <=> UDP-glucuronate + 2 NADH + 2 H+ (R00286, EC 1.1.1.22). Catalysed by UDPglucose 6-dehydrogenase: Rhom172_1814.
  CDP-3,6-dideoxy-D-glucose <=> CDP-3,6-dideoxy-D-mannose (R04266, EC 5.1.3.10). Catalysed by CDP-paratose 2-epimerase: Rhom172_1666.
  D-Mannose 1-phosphate <=> GDP-mannose. GTP + D-Mannose 1-phosphate <=> Diphosphate + GDP-mannose (R00885, EC 2.7.7.13). Catalysed by mannose-1-phosphate guanylyltransferase: Rhom172_1999.

This pathway is O-Antigen nucleotide sugar biosynthesis - Rhodothermus marinus SG0.5JP17-172.
KEGG pathway rmg00541
Class: Metabolism > Glycan biosynthesis and metabolism

## Modules complete in this genome
  dTDP-L-Rha biosynthesis, Glc-1P => dTDP-L-Rha (M00793)
  GDP-L-Fuc biosynthesis, GDP-Man => GDP-L-Fuc (M01016)
  UDP-ManNAc3NAcA biosynthesis, UDP-GlcNAc => UDP-ManNAc3NAcA (M01035)
